AGORA2 Acinetobacter baumannii OIFC143: Propanoate metabolism
Organism: Acinetobacter baumannii OIFC143
8 reactions and 10 genes.

1. Acetoacetyl Coenzyme A:Acetate Coa-Transferase (AACOAT), EC 6.2.1.16
   Acetoacetate + ATP + CoA -> Acetoacetyl-CoA + AMP + Diphosphate  (cytosol)
   Genes: (ACIN5143_RS24125 or ACIN5143_RS10110) or ((ACIN5143_RS10110 or ACIN5143_RS23140 or ACIN5143_RS24125) and unknown gene)

2. Acetate Coenzyme A Ligase (ADP-Forming) (ACCOAL), EC 6.2.1.13
   ATP + CoA + Propionate -> ADP + phosphate + Propanoyl-CoA  (cytosol)
   Genes: unknown gene and ACIN5143_RS14620

3. 2-Methylcitrate Synthase (MCITS), EC 2.3.3.5
   H2O + Oxaloacetate + Propanoyl-CoA -> 2-methylcitrate(3-) + CoA + H+  (cytosol)
   Genes: ACIN5143_RS22510

4. 2-methylcitrate dehydratase (MCITD), EC 4.2.1.79
   2-methylcitrate(3-) -> (Z)-but-2-ene-1,2,3-tricarboxylate + H2O  (cytosol)
   Genes: ACIN5143_RS22515

5. 2-Methylisocitrate Dehydratase (MICITDr), EC 4.2.1.99
   (Z)-but-2-ene-1,2,3-tricarboxylate + H2O <-> (2S,3R)-3-hydroxybutane-1,2,3-tricarboxylate  (cytosol)
   Genes: ACIN5143_RS20690

6. methylisocitrate lyase (MCITL2), EC 4.1.3.30
   (2S,3R)-3-hydroxybutane-1,2,3-tricarboxylate <-> Pyruvate + Succinate  (cytosol)
   Genes: ACIN5143_RS22505

7. Phosphate acetyltransferase (PTA2), EC 2.3.1.8
   phosphate + Propanoyl-CoA -> CoA + Propanoyl phosphate  (cytosol)
   Genes: ACIN5143_RS24545

8. Propionate kinase (PPAKr), EC 2.7.2.1
   ADP + Propanoyl phosphate <-> ATP + Propionate  (cytosol)
   Genes: ACIN5143_RS24550

Genes: ACIN5143_RS24125, ACIN5143_RS10110, ACIN5143_RS23140, ACIN5143_RS14620, ACIN5143_RS22515, ACIN5143_RS22505, ACIN5143_RS22510, ACIN5143_RS20690, ACIN5143_RS24550, ACIN5143_RS24545